A KEGG organism pathway
Organism: Listeria monocytogenes SLCC2372 (serotype 1/2c) (Prokaryotes > Bacteria > Bacilli > Listeria)
Genes are placed on KEGG's reference pathway by orthology. The organism may not use every step.

Reactions:
- L-Methionine => S-Adenosyl-L-methionine. Orthophosphate + Diphosphate + S-Adenosyl-L-methionine <=> ATP + L-Methionine + H2O (R00177, EC 2.5.1.6). Catalysed by S-adenosylmethionine synthetase: metK (LMOSLCC2372_1729).
- cis-beta-D-Glucosyl-2-hydroxycinnamate => cis-2-Hydroxycinnamate. cis-beta-D-Glucosyl-2-hydroxycinnamate + H2O <=> cis-2-Hydroxycinnamate + D-Glucose (R04998, EC 3.2.1.21). Catalysed by beta-glucosidase: bglX-1 (LMOSLCC2372_1795), bglX-2 (LMOSLCC2372_2860); beta-glucosidase: LMOSLCC2372_0374.
- 3-Dehydroshikimate => 3,5-Dehydroshikimate. 3-Dehydroshikimate + NADP+ <=> 3,5-Dehydroshikimate + NADPH + H+ (R12885, EC 1.1.1.25). Catalysed by shikimate dehydrogenase: aroE-2 (LMOSLCC2372_1552).

Name of this pathway: Biosynthesis of various plant secondary metabolites - Listeria monocytogenes SLCC2372 (serotype 1/2c)
KEGG pathway lmx00999
Class: Metabolism > Biosynthesis of other secondary metabolites
